# Cardiolipin Biosynthesis CL(18:4(6Z,9Z,12Z,15Z)/18:0/14:0/22:6(4Z,7Z,10Z,13Z,16Z,19Z)) (SMP0660031)

Organism: Rattus norvegicus
Category: Metabolite Pathway / Metabolic
Propagated by homology from S

## Summary
Cardiolipin (CL) is an important component of the inner mitochondrial membrane where it constitutes about 20% of the total lipid composition. It is essential for the optimal function of numerous enzymes that are involved in mitochondrial energy metabolism (Wikipedia). Cardiolipin biosynthesis occurs mainly in the mitochondria, but there also exists an alternative synthesis route for CDP-diacylglycerol that takes place in the endoplasmic reticulum. This second route may supplement this pathway. All membrane-localized enzymes are coloured dark green in the image. First, dihydroxyacetone phosphate (or glycerone phosphate) from glycolysis is used by the cytosolic enzyme glycerol-3-phosphate dehydrogenase [NAD(+)] to synthesize sn-glycerol 3-phosphate. Second, the mitochondrial outer membrane enzyme glycerol-3-phosphate acyltransferase esterifies an acyl-group to the sn-1 position of sn-glycerol 3-phosphate to form 1-acyl-sn-glycerol 3-phosphate (lysophosphatidic acid or LPA). Third, the enzyme 1-acyl-sn-glycerol-3-phosphate acyltransferase converts LPA into phosphatidic acid (PA or 1,2-diacyl-sn-glycerol 3-phosphate) by esterifying an acyl-group to the sn-2 position of the glycerol backbone. PA is then transferred to the inner mitochondrial membrane to continue cardiolipin synthesis. Fourth, magnesium-dependent phosphatidate cytidylyltransferase catalyzes the conversion of PA into CDP-diacylglycerol. Fifth, CDP-diacylglycerol--glycerol-3-phosphate 3-phosphatidyltransferase synthesizes phosphatidylglycerophosphate (PGP). Sixth, phosphatidylglycerophosphatase and protein-tyrosine phosphatase dephosphorylates PGP to form phosphatidylglycerol (PG). Last, cardiolipin synthase catalyzes the synthesis of cardiolipin by transferring a phosphatidyl group from a second CDP-diacylglycerol to PG. It requires a divalent metal cation cofactor.

## References
PMID 15057822, PMID 22673903, PMID 15489334, PMID 15632090